Reactions with no subsystem in an organism or community that the file does not name
Subsystem of 1496.3068.PATRIC.KEGGprot.bhi (csbl/cdifficile_diet_interactions), a genome-scale metabolic model of an organism or community that the file does not name. It holds 102 reactions and 183 genes.
Gene identifiers with a prefix, such as pfla:Pflav_073950, appear to be sequence matches in KEGG and can belong to other species.

1. O3-Acetyl-L-serine acetate-lyase (adding hydrogen sulfide), EC 2.5.1.47, 2.5.1.49
   H2S2O3 + O-Acetyl-L-serine + trdrd ⇌ Acetate + Sulfite + L-Cysteine + trdox + H+  (cytosol)
   Genes: pfla:Pflav_073950 or cdf:CD630_15940 or cdf:CD630_16650 or cdf:CD630_18250

2. Citrate Oxaloacetate-Lyase (Forming Acetate From The Pro-S Carboxymethyl Group Of Citrate), EC 4.1.3.6
   Citrate ⇌ Acetate + Oxaloacetate  (cytosol)
   Genes: rhb:NY08_5174

3. Hydrogen Sulfide Nadp Oxidoreductase
   3 H2O + NADP + H2S ⇌ NADPH + 5 H+ + Sulfite  (cytosol)
   Genes: cdf:CD630_22330 or cdf:CD630_22320 or cdf:CD630_22310 or tsh:Tsac_1655

4. Protein biosynthesis
   0.5 L-Leucine + 0.05 L-Tryptophan + 0.5 L-Valine + 0.5 L-Alanine + 0.25 L-Arginine + 0.5 L-Asparagine + 0.5 L-Aspartate + 0.05 L-Cysteine + 0.25 L-Glutamine + 0.5 L-Glutamate + 0.5 Glycine + 0.05 L-Histidine + 0.5 L-Isoleucine + 0.5 L-Lysine + 0.25 L-Methionine + 0.5 L-Phenylalanine + 0.25 L-Proline + 0.5 L-Serine + 0.5 L-Threonine + 0.25 L-Tyrosine + H2O + 20 ATP → Protein biosynthesis + 20 ADP + 20 Phosphate  (cytosol)

5. Biomass Reaction
   0.4 Protein biosynthesis + 0.15 RNA transcription + 0.05 DNA replication + 0.05 Lipid + 0.2 Cell Wall polymer + 0.2 Cofactor Pool + 20 H2O + 20 ATP → Biomass + 20 ADP + 20 Phosphate  (cytosol)

6. 2-oxoglutarate synthase, EC 1.2.7.3
   Succinyl-CoA + CO2 + H+ + Reducedferredoxin ⇌ 2-Oxoglutarate + CoA + Oxidizedferredoxin  (cytosol)
   Genes: pdc:CDIF630_02431 or pdc:CDIF630_02672 or cdf:CD630_01150 or cdf:CD630_01180 or cdf:CD630_21991 or cdf:CD630_21980 or pdc:CDIF630_02669 or cdf:CD630_01170 or pdc:CDIF630_02671 or pfu:PF1771 or cdf:CD630_01160 or pdc:CDIF630_02670 or cdf:CD630_21970

7. Pled, EC 2.7.7.65
   2 GTP ⇌ cdiGMP + 2 PPi + 2 H+  (cytosol)
   Genes: mmaz:MmTuc01_3093 or wen:wHa_01880 or arb:A9P82_06070 or tjr:TherJR_1765 or mass:CR152_26345 or cpaf:C6V80_04745 or ptn:PTRA_a3180 or brn:D1F64_13535 or emt:CPZ25_011810 or nhl:Nhal_3840 or afl:Aflv_1936 or mgm:Mmc1_2943 or acaa:ACAN_0714 or amyt:AMYT_0668 or mbu:Mbur_1899 or acp:A2cp1_2397 or ome:OLMES_3581 or aell:AELL_1564 or mev:Metev_1159 or weo:ASM33_00105 or mpy:Mpsy_3013 or pseg:D3H65_14115 or pdc:CDIF630_00650 or kst:KSMBR1_1896 or nap:C3L23_00405 or taf:THA_710 or mpz:Marpi_0688 or orm:HTY61_05640 or mpli:E1742_00420 or mzi:HWN40_06070 or nap:C3L23_05350 or mbu:Mbur_2108 or mhaz:BHR79_03895 or arc:ABLL_1602 or gtl:EP073_00665 or mfz:AOB57_012800 or hebr:AEBR_0662 or sul:SYO3AOP1_1477 or jal:BZG29_19220 or ddf:DEFDS_0740 or cthd:CDO33_10005 or gph:GEMMAAP_03145 or gpa:GPA_18190

8. Phosphodiesterase (Misleading), EC 3.1.4.52
   H2O + cdiGMP ⇌ 5'-Phosphoguanylyl(3'->5')guanosine + H+  (cytosol)
   Genes: cko:CKO_00437 or ksc:CD178_01337 or lbq:CKQ53_14005 or ksc:CD178_01268 or pzu:PHZ_c0552 or vas:GT360_09370 or sbz:A464_1722 or kna:B0W47_00965 or vcx:VAA049_1151

9. N-Acetylmuramoyl-Ala amidohydrolase, EC 3.5.1.28
   N-Acetylmuramoyl-Ala + H2O ⇌ N-Acetyl-D-muramoate + L-Alanine  (cytosol)
   Genes: fpf:DCC35_18615 or phx:KGNDJEFE_00736 or cbol:CGC65_22710 or bacq:DOE78_23035 or cdf:CD630_07840 or scp:HMPREF0833_11374 or clt:CM240_0631 or aur:HMPREF9243_1865 or aqt:FN924_06715 or cdrk:B9W14_18950 or dai:Desaci_4658 or pdc:CDIF630_02416 or cno:NT01CX_2157 or hmo:HM1_2867 or pdc:CDIF630_03047 or eat:EAT1b_2208 or micg:GJV80_20440 or roc:HF520_02550 or ctyk:CTK_C04620 or ctyk:CTK_C04630 or cbk:CLL_A3205 or cdf:CD630_27840 or carg:RSJ17_10895 or pdc:CDIF630_03024 or cdf:CD630_01060 or cdf:CD630_18980 or cth:Cthe_0605 or ckl:CKL_1825 or hhw:NCTC503_02168 or cdc:CD196_1488 or cpo:COPRO5265_1143 or meku:HUW50_01510 or csq:CSCA_5254 or cdf:CD630_35630

10. (5-L-Glutamyl)-Peptide:Se-Methylselenocysteine 5-Glutamyltransferase, EC 2.3.2.2
   Se-Methylselenocysteine + (5-L-Glutamyl)-peptide ⇌ 5-L-Glutamyl-Se-methylselenocysteine + Peptide  (cytosol)
   Genes: cdf:CD630_15340

11. gamma-glutamyltranspeptidase family protein, EC 2.3.2.2
   Leukotriene C4 + H2O ⇌ LTD4 + 2-Aminoglutaric acid  (cytosol)
   Genes: cdf:CD630_15340

12. Gamma Glutamyl Beta Aminopropiononitrile Amidohydrolase
   2-Aminoglutaric acid + H+ + L-3-Cyanoalanine → gamma-Glutamyl-3-aminopropiononitrile + H2O + CO2  (cytosol)
   Genes: cdf:CD630_15340

13. 6-Phospho-Beta-D-Glucosyl-(1->4)-D-Glucose 6-Phosphoglucohydrolase, EC 3.2.1.86
   cellobiose 6-phoshate + H2O ⇌ beta-D-Glucose + beta-D-Glucose 6-phosphate  (cytosol)
   Genes: cdf:CD630_08180 or pdc:CDIF630_03362 or cdf:CD630_03890 or cdc:CD196_2731 or cdf:CD630_31150 or cdf:CD630_31360

14. 2-dehydro-L-idonate:NADP+ 5-oxidoreductase, EC 1.1.1.274
   2-Dehydro-D-galactonate + NADP ⇌ 2,5-diketo-D-gluconate + NADPH + H+  (cytosol)
   Genes: lln:LLNZ_06455 or bang:BBAG_0315

15. Dihydrolipoamide Dehydrogenase, EC 1.8.1.4
   Dihydrolipoamide + NAD ⇌ Lipoamide + NADH + H+  (cytosol)
   Genes: cdc:CD196_0040 or cdc:CD196_0669

16. PYRUVATEDECARB-RXN, EC 1.2.4.1
   Pyruvate + H+ + Lipoamide → S-Acetyldihydrolipoamide + CO2  (cytosol)
   Genes: lgo:JCM16774_1759 or lhf:JCM16775_0837

17. 3-Methyl-2-Oxobutanoate:Lipoamide Oxidoreductase(Decarboxylating And Acceptor-2-Methylpropanoylating), EC 1.2.4.4
   H+ + 3-Methyl-2-oxobutanoate + Lipoamide → S-(2-Methylpropionyl)-dihydrolipoamide + CO2  (cytosol)
   Genes: vbs:EGM51_15505

18. 2-oxoisovalerate dehydrogenase, putative / 3-methyl-2-oxobutanoate dehydrogenase, putative / branched-chain alpha-keto acid dehydrogenase E1 alpha subunit, putative, EC 1.2.4.4
   2-Oxo-3-methylvalerate + H+ + Lipoamide ⇌ S-(2-Methylbutanoyl)-dihydrolipoamide + CO2  (cytosol)
   Genes: vbs:EGM51_15505

19. Fructokinase, EC 2.7.1.1, 2.7.1.4
   ATP + D-Fructose ⇌ ADP + H+ + D-fructose-6-phosphate  (cytosol)
   Genes: cdc:CD196_1726

20. Cyanoglycoside glucohydrolase, EC 3.2.1.21
   Cyanoglycoside + H2O ⇌ Cyanohydrin + D-Glucose  (cytosol)
   Genes: now:GBF35_11770 or noa:BKM31_32915

21. precorrin-6Y C5,15-methyltransferase (decarboxylating), EC 2.1.1.132
   Cobalt-precorrin 6B + 2 S-Adenosyl-L-methionine ⇌ Cobalt-precorrin 8 + CO2 + 2 S-Adenosyl-homocysteine + H+  (cytosol)
   Genes: cdc:CD196_3203 or mfs:MFS40622_0928 or cdf:CD630_34280

22. 2-Propyn-1-al:NAD+ oxidoreductase, EC 1.2.1.3
   2-Propyn-1-al + H2O + NAD ⇌ Propynoate + NADH + 2 H+  (cytosol)
   Genes: cdc:CD196_2070

23. Nicotinate Nucleotide Pyrophosphate Phosphoribosyltransferase Carboxylating
   3 Quinolinate + H+ + 5 PRPP → 13 CO + 6 PPi + 3 Nicotinate ribonucleotide  (cytosol)
   Genes: pdc:CDIF630_02610

24. acetyl-CoA:corrinoid protein O-acetyltransferase, EC 2.3.1.169
   Corrinoid + Acetyl-CoA + 2 H+ ⇌ Methylcorrinoid + CoA + CO  (cytosol)
   Genes: cdf:CD630_07280

25. ATP:adenylylsulfate 3'-phosphotransferase, EC 2.7.1.25
   Adenylylselenate + ATP ⇌ 3'-Phosphoadenylylselenate + ADP + H+  (cytosol)
   Genes: pmob:HG718_01310 or siw:GH266_22410 or age:AA314_06455 or dvn:HQ394_03370 or cace:CACET_c13400

26. Aconitate Hydratase, Glyoxysome, EC 4.2.1.3
   Citrate ⇌ Isocitrate  (cytosol)
   Genes: cdf:CD630_08330

27. dTDPglucose 4-epimerase, EC 5.1.3.2
   dTDPglucose ⇌ dTDP-galactose  (cytosol)
   Genes: cdc:CD196_2555

28. CTP:tRNA cytidylyltransferase, EC 2.7.7.72
   CTP + tRNA with a 3' cytidine ⇌ tRNA with a 3' CC + PPi + H+  (cytosol)
   Genes: cdf:CD630_24660 or carg:RSJ17_11065 or taci:TDSAC_1224

29. ATP:tRNA adenylyltransferase, EC 2.7.7.72
   tRNA with a 3' CC + ATP ⇌ tRNA with a 3' CCA end + PPi + H+  (cytosol)
   Genes: cdf:CD630_24660 or carg:RSJ17_11065 or taci:TDSAC_1224

30. 3'(2'),5'-BISPHOSPHATE-NUCLEOTIDASE-RXN, EC 3.1.3.7
   Adenosine 3-5-bisphosphate + H2O → Phosphate + AMP  (cytosol)
   Genes: oho:Oweho_1258 or cdc:CD196_1175 or txy:Thexy_1257 or dal:Dalk_2742 or kst:KSMBR1_2007

31. ATP:N-acetyl-D-glucosamine 1-phosphotransferase, EC 2.7.1.162
   N-Acetyl-beta-D-glucosamine + ATP ⇌ 2-acetamido-2-deoxy-1-O-phosphonato-alpha-D-glucopyranose + ADP + H+  (cytosol)
   Genes: mro:MROS_1678 or rtr:RTCIAT899_CH00165

32. [enzyme]-S-sulfanylcysteine:tRNA-uridine sulfurtransferase(ATP-hydrolysing), EC 2.8.1.4
   tRNA uridine + C15812 + ATP ⇌ tRNA containing s2U + C15811 + PPi + AMP  (cytosol)
   Genes: pdc:CDIF630_01434 or rxy:Rxyl_1354

33. Monocarboxylic acid amide amidohydrolase, EC 3.5.1.4
   Monocarboxylic acid amide + H2O ⇌ NH3 + Carboxylic acid  (cytosol)
   Genes: lagg:B0E33_10030 or fbt:D770_25305 or vei:Veis_0353

34. UDP-glucose:ditrans,octacis-undecaprenyl-phosphate glucose phosphotransferase, EC 2.7.8.31
   (2Z,6Z,10Z,14Z,18Z,22Z,26Z,30Z,34E,38E)-3,7,11,15,19,23,27,31,35,39,43-undecamethyltetratetraconta-2,6,10,14,18,22,26,30,34,38,42-undecaen-1-yl phosphate + UDP-glucose ⇌ alpha-D-Glucopyranosyl-diphospho-ditrans,octacis-undecaprenol + UMP  (cytosol)
   Genes: bsa:Bacsa_0200 or pbor:BSF38_00473

35. (S)-2-Aceto-2-hydroxybutanoate pyruvate-lyase (carboxylating), EC 2.2.1.6
   2-Hydroxyethyl-ThPP + 2-Oxobutyrate ⇌ 2-Aceto-2-hydroxybutanoate + TPP  (cytosol)
   Genes: cdf:CD630_15660

36. 2-Acetolactate pyruvate-lyase (carboxylating), EC 2.2.1.6
   Pyruvate + 2-Hydroxyethyl-ThPP ⇌ TPP + ALCTT  (cytosol)
   Genes: cdf:CD630_15660

37. NADH:(quinone-acceptor) oxidoreductase, EC 1.6.5.2
   Vitamin K + NADH + H+ ⇌ Reduced Vitamin K + NAD  (cytosol)
   Genes: bbp:BBPR_1114 or faq:G5B39_00275 or dwd:DSCW_49790 or cdc:CD196_1330 or mhi:Mhar_2273 or ebv:F0358_01135 or dto:TOL2_C35980 or cdf:CD630_08100 or dat:HRM2_16600

38. Sterol Nadph Oxygen Oxidoreductase 14 Methyl Cleaving
   2 Obtusifoliol + 2 NADPH + 3 O2 → 2 delta8,14 -Sterol + 2 H2O + 2 NADP + 2 Formate + 4 H+  (cytosol)
   Genes: mmob:F6R98_20975

39. Lanosterol Nadph Oxygen Oxidoreductase 14 Methyl Cleaving
   2 Lanosterol + 2 NADPH + 3 O2 → 2 4,4-Dimethyl-5alpha-cholesta-8,14,24-trien-3beta-ol + 2 H2O + 2 NADP + 2 Formate + 4 H+  (cytosol)
   Genes: mmob:F6R98_20975

40. Udp Glucose Nad 6 Oxidoreductase
   H2O + NAD + UDP-glucose → UDPglucuronate + NADH + 4 H+  (cytosol)
   Genes: cdf:CD630_27710

41. UDP-N-acetyl-D-glucosamine:protein-O-beta-N-acetyl-D-glucosaminyl transferase, EC 2.4.1.255
   [Protein]-L-serine + UDP-N-acetylglucosamine ⇌ [Protein]-3-O-(N-acetyl-D-glucosaminyl)-L-serine + UDP  (cytosol)
   Genes: aba:Acid345_4728

42. rxn03282, EC 1.1.1.1
   5beta-Cholestane-3alpha,7alpha,26-triol + NAD ⇌ NADH + H+ + 3alpha,7alpha-Dihydroxy-5beta-cholestan-26-al  (cytosol)
   Genes: toc:Toce_0214 or pfu:PF0075

43. 3alpha,7alpha-Dihydroxy-5beta-cholestan-26-al:NAD+ oxidoreductase, EC 1.2.1.3
   3alpha,7alpha-Dihydroxy-5beta-cholestan-26-al + H2O + NAD ⇌ 3alpha,7alpha-Dihydroxy-5beta-cholestanate + NADH + 2 H+  (cytosol)
   Genes: cdc:CD196_2070

44. Methanol Hydrogen Peroxide Oxidoreductase, EC 1.11.1.21, 1.11.1.6, 1.11.1.7
   Methanol + H2O2 → Formaldehyde + 2 H2O  (cytosol)
   Genes: rsa:RSal33209_0845

45. Cytochrome C Oxidase, EC 1.7.2.1, 1.9.3.1
   4 Cytochrome c2+ + O2 + 4 H+ ⇌ 4 Cytochrome c3+ + 2 H2O  (cytosol)
   Genes: hhy:Halhy_4875

46. tRNA-guanine:queuine tRNA-ribosyltransferase, EC 2.4.2.29
   Base Q + tRNA guanine ⇌ tRNA queuine + Guanine  (cytosol)
   Genes: cdf:CD630_28020 or psf:PSE_3210

47. Histidinol dehydrogenase, EC 1.1.1.23
   H2O + 2 NAD + L-Histidinol ⇌ 2 NADH + 3 H+ + L-Histidine  (cytosol)
   Genes: cdf:CD630_15820

48. Atp:L-Selenomethione S-Adenosyltransferase, EC 2.5.1.6
   H2O + ATP + Selenomethionine ⇌ Se-Adenosylselenomethionine + Phosphate + PPi + H+  (cytosol)
   Genes: cdf:CD630_01300

49. Purine-Nucleoside:Phosphate Ribosyltransferase, EC 2.4.2.1
   Purine + Ribose 1-phosphate → Nebularine + Phosphate  (cytosol)
   Genes: cdc:CD196_1084 or ols:Olsu_1422

50. Diphthine:ammonia ligase (ADP-forming), EC 6.3.1.14, 6.3.2.22
   Diphthine + ATP + NH3 ⇌ Diphthamide + ADP + Phosphate + H+  (cytosol)
   Genes: pdc:CDIF630_01578

51. 4-(phosphonooxy)threonine:NAD oxidoreductase, EC 1.1.1.262
   NAD + 4-(Phosphonooxy)-threonine → NADH + CO2 + 3-Amino-2-oxopropyl phosphate  (cytosol)
   Genes: rhj:HZY79_12550

52. CDP-Diacylglycerol pyrophostatase (n-C14:0), EC 3.6.1.26
   CDP-1,2-ditetradecanoylglycerol + H2O ⇌ 1,2-ditetradecanoyl-sn-glycerol 3-phosphate + CMP + H+  (cytosol)

53. Phospholipase A1 (phosphatidate, n-C14:0) (periplasm), EC 3.1.1.32
   H2O + 1,2-ditetradecanoyl-sn-glycerol 3-phosphate ⇌ Myristic acid + 2-tetradecanoyl-sn-glycerol 3-phosphate + H+  (cytosol)

54. Lysophospholipase L2 (2-acylglycerophosphotidate, n-C14:0), EC 3.1.1.5
   H2O + 2-tetradecanoyl-sn-glycerol 3-phosphate ⇌ 2 H+ + Glycerol-3-phosphate + Myristic acid  (cytosol)

55. Lysophospholipase L1 (2-acylglycerophosphotidate, n-C18:0) (periplasm), EC 3.1.1.5
   1-octadecanoyl-sn-glycerol 3-phosphate + H2O ⇌ H+ + Glycerol-3-phosphate + ocdca  (cytosol)

56. Phosphatidylglycerol synthase (n-C16:0), EC 2.7.8.5
   CDP-1,2-dihexadecanoylglycerol + Glycerol-3-phosphate ⇌ Phosphatidylglycerophosphate dihexadecanoyl + CMP  (cytosol)

57. Lipid composition
   0.005 Phosphatidylglycerophosphate ditetradecanoyl + 0.005 Diglucosyl-1,2 dipalmitoylglycerol + 0.005 Diglucosyl-1,2 dimyristoylglycerol + 0.005 Monoglucosyl-1,2 dimyristoylglycerol + 0.005 Phosphatidylglycerophosphate dihexadecanoyl + 0.005 Phosphatidylglycerol dioctadecanoyl + 0.005 Monoglucosyl-1,2 dipalmitoylglycerol → Lipid  (cytosol)

58. Lysophospholipase L2 (2-acylglycerophosphotidate, n-C16:0), EC 3.1.1.5
   H2O + 2-hexadecanoyl-sn-glycerol 3-phosphate ⇌ 2 H+ + Glycerol-3-phosphate + Palmitate  (cytosol)

59. Phosphatidylglycerol synthase (n-C14:0), EC 2.7.8.5
   Glycerol-3-phosphate + CDP-1,2-ditetradecanoylglycerol ⇌ CMP + Phosphatidylglycerophosphate ditetradecanoyl  (cytosol)

60. Phospholipase A1 (phosphatidate, n-C16:0) (periplasm), EC 3.1.1.32
   H2O + 1,2-dihexadecanoyl-sn-glycerol 3-phosphate ⇌ 2-hexadecanoyl-sn-glycerol 3-phosphate + H+ + Palmitate  (cytosol)

61. Phospholipase A2 (phosphatidate, n-C18:0) (periplasm), EC 3.1.1.4
   H2O + 1,2-dioctadecanoyl-sn-glycerol 3-phosphate ⇌ 2 H+ + ocdca + 1-octadecanoyl-sn-glycerol 3-phosphate  (cytosol)

62. diacylglycerol kinase (n-C14:0), EC 2.7.1.107
   ATP + 1,2-Diacyl-sn-glycerol ditetradecanoyl ⇌ ADP + 1,2-ditetradecanoyl-sn-glycerol 3-phosphate  (cytosol)

63. alcohol dehydrogenase [NAD(P)+], EC 1.1.1.71
   NAD + H+ + Fenchyl alcohol ⇌ NADH + (R)-(+)-Citronellal  (cytosol)

64. Aldehyde Dehydrogenase [Nad(P)+], EC 1.2.1.5
   (R)-(+)-Citronellal + H2O + NAD ⇌ NADH + Decanoate  (cytosol)

65. palmitoyl-UDP-glucosyltransferase (monoglucosyl)
   1,2-Diacyl-sn-glycerol dihexadecanoyl + UDP-glucose ⇌ Monoglucosyl-1,2 dipalmitoylglycerol + UDP  (cytosol)

66. palmitoyl-UDP-glucosyltransferase (diglucosyl)
   UDP-glucose + Monoglucosyl-1,2 dipalmitoylglycerol ⇌ UDP + Diglucosyl-1,2 dipalmitoylglycerol  (cytosol)

67. 4-amino-2-methyl-5-phosphomethylpyrimidine synthetase
   H2O + AIR → 2 Formate + 4 H+ + 4-Amino-5-phosphomethyl-2-methylpyrimidine  (cytosol)

68. protoporphyrinogen oxidase (anaerobic), EC 1.3.3.4
   3 Fumarate + ProtoporphyrinogenIX ⇌ 3 Succinate + Protoporphyrin  (cytosol)

69. Protoporphyrinogen oxidase, EC 1.3.3.4
   3 O2 + 6 H+ + ProtoporphyrinogenIX ⇌ 6 H2O + Protoporphyrin  (cytosol)

70. rxn47121_c
   UTP + Deoxyadenosine ⇌ UDP + H+ + dAMP  (cytosol)

71. myristoyl-UDP-glucosyltransferase (monoglucosyl)
   1,2-Diacyl-sn-glycerol ditetradecanoyl + UDP-glucose ⇌ UDP + Monoglucosyl-1,2 dimyristoylglycerol  (cytosol)

72. myristoyl-UDP-glucosyltransferase (diglucosyl)
   UDP-glucose + Monoglucosyl-1,2 dimyristoylglycerol ⇌ UDP + Diglucosyl-1,2 dimyristoylglycerol  (cytosol)

73. CDP-Diacylglycerol pyrophostatase (n-C16:0), EC 3.6.1.26
   CDP-1,2-dihexadecanoylglycerol + H2O ⇌ 1,2-dihexadecanoyl-sn-glycerol 3-phosphate + CMP + H+  (cytosol)

74. diacylglycerol kinase (n-C16:0), EC 2.7.1.107
   ATP + 1,2-Diacyl-sn-glycerol dihexadecanoyl ⇌ ADP + 1,2-dihexadecanoyl-sn-glycerol 3-phosphate  (cytosol)

75. 4-Aminobenzoate Hydroxylase, EC 1.14.13.27
   NADH-P-OR-NOP + O2 + 2 H+ + ABEE ⇌ p-Aminophenol + NAD(P)+ + H2O + CO2  (cytosol)

76. Teichoic acid biosynthesis
   N-Acetyl-beta-D-mannosaminyl-1,4-N-acetyl-D- glucosaminyldiphosphoundecaprenol + CDPglycerol → Teichoic acid + CMP  (cytosol)

77. Gram positive cell wall biosynthesis
   1.5 generic peptidoglycan (mass) + 0.05 Teichoic acid → Cell Wall polymer  (cytosol)

78. mevalonate kinase (gtp)
   GTP + Mevalonic acid ⇌ 5-phosphomevalonate + GDP + H+  (cytosol)

79. Peptidoglycan synthesis
   Undecaprenyl-diphospho-N-acetylmuramoyl-(N-acetylglucosamine)-L-alanyl-gamma-D-glutamyl-L-lysyl-D-alanyl-D-alanine + Undecaprenyl-diphospho-N-acetylmuramoyl--N-acetylglucosamine-L-ala-D-glu-meso-2-6-diaminopimeloyl-D-ala-D-ala + 4 ATP + H2O → generic peptidoglycan (mass) + Bactoprenyl diphosphate + 0.5 D-Alanine + 4 ADP + 4 Phosphate  (cytosol)

80. DNA replication
   dATP + 0.5 dCTP + TTP + 0.5 dGTP + 4 ATP + H2O → DNA replication + 4 ADP + 4 Phosphate + PPi  (cytosol)

81. Sodium Pump, EC 3.6.3.9, 7.2.2.l
   2 K+ [extracellular] + H2O [extracellular] + ATP [cytosol] + 3 Na+ [extracellular] ⇌ ADP [cytosol] + Phosphate [cytosol] + H+ [cytosol] + 2 K+ [cytosol] + 3 Na+ [cytosol]

82. RNA transcription
   0.5 CTP + 0.5 UTP + 2 ATP + 0.5 GTP + H2O → RNA transcription + 2 ADP + 2 Phosphate + PPi  (cytosol)

83. nitrite oxidase
   O2 + 2 Nitrite → 2 H+ + 2 Nitrate  (cytosol)

84. rxn41598_c, EC 1.18.6.2
   40 H2O + 40 ATP + N2 + 12 Reduced-ferredoxins ⇌ 40 ADP + 40 Phosphate + 2 NH3 + 26 H+ + 3 H2 + 12 Oxidized-ferredoxins  (cytosol)

85. 1,2-Dihydroxy-1,2-dihydrophenylacetyl-CoA Hydratase/Isomerase/Ketothiolase complex
   1,2-Dihydroxy-1,2-dihydrophenylacetyl-CoA + 2 H2O + CoA ⇌ Acetyl-CoA + H+ + (3S)-3-Hydroxyadipyl-CoA + H2  (cytosol)

86. Acetyl-Coa Carboxylase (Biotin-Dependent), EC 6.4.1.2
   Acetyl-CoA + Carboxybiotin-carboxyl-carrier protein ⇌ Malonyl-CoA + Holo-[carboxylase]  (cytosol)
   Genes: cdf:CD630_19360 or cdf:CD630_19370

87. b-ketoacyl synthetase (n-C18:1)
   15 NADPH + Acetyl-CoA + 22 H+ + 8 Malonyl-CoA ⇌ 7 H2O + 15 NADP + 9 CoA + 8 CO2 + octadecenoate  (cytosol)

88. Fatty acid oxidation (octadecenoate)
   octadecenoate + 8 H2O + ATP + 8 NAD + 9 CoA + 7 FAD ⇌ 8 NADH + PPi + AMP + 9 Acetyl-CoA + 9 H+ + 7 FADH2  (cytosol)

89. FA_Synth
   H2O + 7 ATP + 14 NADPH + 8 Acetyl-CoA + 6 H+ → 14 NADP + 7 ADP + 7 Phosphate + 8 CoA + Palmitate  (cytosol)

90. Cofactor Pool
   0.005 Mn2+ + 0.005 K+ + 0.005 BIOT + 0.005 PAN + 0.005 Pyridoxol + 0.005 Folate + 0.005 Nicotinamide + 0.005 ABEE + 0.005 Riboflavin + 0.005 Thiamin + 0.005 Co2+ + 0.005 Mg + 0.005 Na+ + 0.005 Ca2+ + 0.005 Fe2+ + 0.005 Cl- + 0.005 Acetyl-CoA + 0.0005 CoA + 0.0005 FAD + 0.005 NAD + 0.005 NADH + 0.005 NADP + 0.005 NADPH + 0.005 ATP + 0.005 ADP + 0.5 Phosphate + 0.005 PPi + 0.005 GTP + 0.005 GDP → Cofactor Pool  (cytosol)

91. b-ketoacyl synthetase (n-C14:0)
   12 NADPH + Acetyl-CoA + 17 H+ + 6 Malonyl-CoA → 5 H2O + 12 NADP + 7 CoA + 6 CO2 + Myristic acid  (cytosol)

92. B-Ketoacyl Synthetase (Octadecanoate)
   16 NADPH + Acetyl-CoA + 23 H+ + 8 Malonyl-CoA → 7 H2O + 16 NADP + 9 CoA + 8 CO2 + ocdca  (cytosol)

93. fatty acid synthase (n-C8:0), lumped reaction
   6 NADPH + Acetyl-CoA + 8 H+ + 3 Malonyl-CoA → 2 H2O + 6 NADP + 4 CoA + 3 CO2 + octanoate  (cytosol)

94. fatty acid synthase (n-C10:0)
   2 NADPH + 3 H+ + Malonyl-CoA + octanoate → H2O + 2 NADP + CoA + CO2 + Decanoate  (cytosol)

95. biotin carboxylase, EC 6.3.4.14
   ATP + H2CO3 + Holo-[carboxylase] ⇌ Carboxybiotin-carboxyl-carrier protein + ADP + Phosphate + H+  (cytosol)
   Genes: cdf:CD630_19380

96. RXN-11289
   Isopentenyldiphosphate + DMAPP + H2 ⇌ PPi + 4 H+ + neryl diphosphate  (cytosol)

97. RXN-11280
   neryl diphosphate + 3 H+ ⇌ neryl cation + PPi  (cytosol)

98. RXN-11281
   neryl cation ⇌ alpha-terpinyl cation + H2  (cytosol)

99. Phenylacetyl-CoA oxygenase/reductase
   O2 + Phenylacetyl-CoA + H2 ⇌ 1,2-Dihydroxy-1,2-dihydrophenylacetyl-CoA  (cytosol)

100. RXN-11287
   alpha-terpinyl cation ⇌ H+ + (-)-beta-Phellandrene  (cytosol)

101. cardiolipin synthase (periplasmic, n-C18:0)
   2 Phosphatidylglycerol dioctadecanoyl ⇌ cardiolipin tetraoctadecanoyl + Glycerol  (cytosol)

102. cardiolipin hydrolase (periplasm, n-C18:0)
   cardiolipin tetraoctadecanoyl + H2O ⇌ 1,2-dioctadecanoyl-sn-glycerol 3-phosphate + Phosphatidylglycerol dioctadecanoyl  (cytosol)

Genes: pfla:Pflav_073950, cdf:CD630_15940, cdf:CD630_16650, cdf:CD630_18250, pdc:CDIF630_02431, pdc:CDIF630_02672, cdf:CD630_01150, cdf:CD630_01180, cdf:CD630_21991, cdf:CD630_21980, pdc:CDIF630_02669, cdf:CD630_01170, pdc:CDIF630_02671, pfu:PF1771, cdf:CD630_01160, pdc:CDIF630_02670, cdf:CD630_21970, mmaz:MmTuc01_3093, wen:wHa_01880, arb:A9P82_06070, tjr:TherJR_1765, mass:CR152_26345, cpaf:C6V80_04745, ptn:PTRA_a3180, brn:D1F64_13535, emt:CPZ25_011810, nhl:Nhal_3840, afl:Aflv_1936, mgm:Mmc1_2943, acaa:ACAN_0714, amyt:AMYT_0668, mbu:Mbur_1899, acp:A2cp1_2397, ome:OLMES_3581, aell:AELL_1564, mev:Metev_1159, weo:ASM33_00105, mpy:Mpsy_3013, pseg:D3H65_14115, pdc:CDIF630_00650, kst:KSMBR1_1896, nap:C3L23_00405, taf:THA_710, mpz:Marpi_0688, orm:HTY61_05640, mpli:E1742_00420, mzi:HWN40_06070, nap:C3L23_05350, mbu:Mbur_2108, mhaz:BHR79_03895, arc:ABLL_1602, gtl:EP073_00665, mfz:AOB57_012800, hebr:AEBR_0662, sul:SYO3AOP1_1477, jal:BZG29_19220, ddf:DEFDS_0740, cthd:CDO33_10005, gph:GEMMAAP_03145, gpa:GPA_18190, fpf:DCC35_18615, phx:KGNDJEFE_00736, cbol:CGC65_22710, bacq:DOE78_23035, cdf:CD630_07840, scp:HMPREF0833_11374, clt:CM240_0631, aur:HMPREF9243_1865, aqt:FN924_06715, cdrk:B9W14_18950, dai:Desaci_4658, pdc:CDIF630_02416, cno:NT01CX_2157, hmo:HM1_2867, pdc:CDIF630_03047, eat:EAT1b_2208, micg:GJV80_20440, roc:HF520_02550, ctyk:CTK_C04620, ctyk:CTK_C04630, cbk:CLL_A3205, cdf:CD630_27840, carg:RSJ17_10895, pdc:CDIF630_03024, cdf:CD630_01060, cdf:CD630_18980, cth:Cthe_0605, ckl:CKL_1825, hhw:NCTC503_02168, cdc:CD196_1488, cpo:COPRO5265_1143, meku:HUW50_01510, csq:CSCA_5254, cdf:CD630_35630, cdf:CD630_15340, cdf:CD630_08180, pdc:CDIF630_03362, cdf:CD630_03890, cdc:CD196_2731, cdf:CD630_31150, cdf:CD630_31360, lln:LLNZ_06455, bang:BBAG_0315, cko:CKO_00437, ksc:CD178_01337, lbq:CKQ53_14005, ksc:CD178_01268, pzu:PHZ_c0552, vas:GT360_09370, sbz:A464_1722, kna:B0W47_00965, vcx:VAA049_1151, cdf:CD630_22330, cdf:CD630_22320, cdf:CD630_22310, tsh:Tsac_1655, cdc:CD196_0040, cdc:CD196_0669, cdc:CD196_1726, now:GBF35_11770, noa:BKM31_32915, cdc:CD196_3203, mfs:MFS40622_0928, cdf:CD630_34280, cdc:CD196_2070, pdc:CDIF630_02610, pmob:HG718_01310, siw:GH266_22410, age:AA314_06455, dvn:HQ394_03370, cace:CACET_c13400, cdf:CD630_08330, cdf:CD630_07280, cdc:CD196_2555, cdf:CD630_24660, carg:RSJ17_11065, taci:TDSAC_1224, oho:Oweho_1258, cdc:CD196_1175, txy:Thexy_1257, dal:Dalk_2742, kst:KSMBR1_2007, mro:MROS_1678, rtr:RTCIAT899_CH00165, pdc:CDIF630_01434, rxy:Rxyl_1354, lagg:B0E33_10030, fbt:D770_25305, vei:Veis_0353, bsa:Bacsa_0200, pbor:BSF38_00473, cdf:CD630_15660, bbp:BBPR_1114, faq:G5B39_00275, dwd:DSCW_49790, cdc:CD196_1330, mhi:Mhar_2273, ebv:F0358_01135, dto:TOL2_C35980, cdf:CD630_08100, dat:HRM2_16600, mmob:F6R98_20975, cdf:CD630_27710, aba:Acid345_4728, toc:Toce_0214, pfu:PF0075, cdf:CD630_19380, lgo:JCM16774_1759, lhf:JCM16775_0837, rsa:RSal33209_0845, hhy:Halhy_4875, cdf:CD630_19360, cdf:CD630_19370, cdf:CD630_28020, psf:PSE_3210, vbs:EGM51_15505, cdf:CD630_15820, cdf:CD630_01300, cdc:CD196_1084, ols:Olsu_1422, rhb:NY08_5174, pdc:CDIF630_01578, rhj:HZY79_12550